A KEGG organism pathway
Organism: Helicobacter pylori Shi169 (Prokaryotes > Bacteria > Campylobacterota > Helicobacter)
Projected from a reference pathway through KEGG orthologs, so not all of it need apply to this organism.
Only part of this genome's gene assignments is listed here.

## Reactions
- Succinate + Quinone => Fumarate + Hydroquinone. Quinone + Succinate <=> Hydroquinone + Fumarate (R02164, EC 1.3.5.1). Catalysed by succinate dehydrogenase flavoprotein subunit: HPSH169_00945; succinate dehydrogenase iron-sulfur subunit: frdB (HPSH169_00940).
- Ubiquinone + NADH + H+ => Ubiquinol + NAD+. Ubiquinone + NADH + H+ + 4 H+ <=> Ubiquinol + NAD+ + 4 H+ (R11945, EC 7.1.1.2). Catalysed by NADH-quinone oxidoreductase subunit A: HPSH169_06270; NADH-quinone oxidoreductase subunit B: HPSH169_06275; NADH-quinone oxidoreductase subunit C: HPSH169_06280; NADH-quinone oxidoreductase subunit D: HPSH169_06285; NADH-quinone oxidoreductase subunit E: HPSH169_06290; NADH-quinone oxidoreductase subunit F: HPSH169_06295; NADH-quinone oxidoreductase subunit G: HPSH169_06300; NADH-quinone oxidoreductase subunit H: HPSH169_06305; NADH-quinone oxidoreductase subunit I: HPSH169_06310; NADH-quinone oxidoreductase subunit J: HPSH169_06315; NADH-quinone oxidoreductase subunit K: HPSH169_06320; NADH-quinone oxidoreductase subunit L: HPSH169_06325; NADH-quinone oxidoreductase subunit M: HPSH169_06330; NADH-quinone oxidoreductase subunit N: HPSH169_06335.

## Other genes on the map
- HPSH169_00695: cbb3-type cytochrome c oxidase subunit I [K00404; EC 7.1.1.9]
- HPSH169_07775: ubiquinol-cytochrome c reductase, iron-sulfur subunit [K00411; EC 7.1.1.8]
- HPSH169_02375: polyphosphate kinase [K00937; EC 2.7.4.1]
- HPSH169_03195: inorganic pyrophosphatase [K01507; EC 3.6.1.1]
- HPSH169_05605: F0F1 ATP synthase subunit alpha [K02111; EC 7.1.2.2, 7.2.2.1]
- HPSH169_05595: F0F1 ATP synthase subunit beta [K02112; EC 7.1.2.2, 7.2.2.1]
- atpC (HPSH169_05590): F-type H+-transporting ATPase subunit epsilon [K02114]

This pathway is Oxidative phosphorylation - Helicobacter pylori Shi169.
KEGG pathway hhq00190
Class: Metabolism > Energy metabolism

## Modules complete in this genome
- Cytochrome c oxidase, cbb3-type (M00156)
- NADH:quinone oxidoreductase, prokaryotes (M00144)
- Cytochrome bc1 complex respiratory unit (M00151)
- F-type ATPase, prokaryotes and chloroplasts (M00157)
